Staphylococcus_aureus_subsp._aureus_MRSA252_SEED_model (yw595/SEED): TCA Cycle
Organism: Staphylococcus aureus subsp. aureus MRSA252
14 reactions and 15 genes.

1. (S)-Malate hydro-lyase, EC 4.2.1.2
   L-Malate <=> H2O + Fumarate  (cytosol)
   Genes: peg.1834

2. Succinate:CoA ligase (ADP-forming), EC 6.2.1.5
   ATP + CoA + Succinate <=> ADP + Phosphate + Succinyl-CoA  (cytosol)
   Genes: peg.1150 and peg.1151 and peg.1150

3. 2-oxoglutarate synthase (rev), EC 1.2.7.3
   CO2 + H+ + Succinyl-CoA + Reducedferredoxin <=> CoA + 2-Oxoglutarate + Oxidizedferredoxin  (cytosol)
   Genes: peg.1194

4. 2-Oxoglutarate:Thiamin diphosphate 2-oxidoreductase(decarboxylating, EC 1.2.4.2
   2-Oxoglutarate + TPP + H+ => CO2 + 3-Carboxy-1-hydroxypropyl-ThPP  (cytosol)
   Genes: peg.1345

5. 3-Carboxy-1-hydroxypropyl-ThPP:lipoamde, EC 1.2.4.2
   Lipoamide + 3-Carboxy-1-hydroxypropyl-ThPP <=> TPP + S-Succinyldihydrolipoamide  (cytosol)
   Genes: peg.1345

6. succinyl-CoA:enzyme N6-(dihydrolipoyl)lysine S-succinyltransferase, EC 2.3.1.61
   Succinyl-CoA + Dihydrolipoamide <=> CoA + S-Succinyldihydrolipoamide  (cytosol)
   Genes: peg.1344

7. Dihydrolipoamide:NAD+ oxidoreductase, EC 1.8.1.4
   NAD + Dihydrolipoamide <=> NADH + H+ + Lipoamide  (cytosol)
   Genes: peg.998 and peg.999 and peg.998 and peg.999 and peg.1000 and peg.998 and peg.999 and peg.1000 and peg.1001 and peg.998

8. (S)-Malate:(acceptor) oxidoreductase, EC 1.1.99.16
   FAD + L-Malate <=> Oxaloacetate + FADH2  (cytosol)
   Genes: (peg.2324) or (peg.2544)

9. Citrate oxaloacetate-lyase ((pro-3S)-CH2COO- -> acetyl-CoA), EC 2.3.3.3
   H2O + Acetyl-CoA + Oxaloacetate => CoA + H+ + Citrate  (cytosol)
   Genes: peg.1678

10. citrate hydro-lyase, EC 4.2.1.3
   Citrate <=> Isocitrate  (cytosol)
   Genes: peg.1285

11. Isocitrate:NADP+ oxidoreductase (decarboxylating), EC 1.1.1.42
   NADP + Isocitrate <=> NADPH + H+ + Oxalosuccinate  (cytosol)
   Genes: peg.1677

12. Oxalosuccinate:NADP+ oxidoreductase (decarboxylating), EC 1.1.1.42
   H+ + Oxalosuccinate => CO2 + 2-Oxoglutarate  (cytosol)
   Genes: peg.1677

13. isocitrate hydro-lyase, EC 4.2.1.3
   Isocitrate <=> H2O + cis-Aconitate  (cytosol)
   Genes: peg.1285

14. citrate hydro-lyase, EC 4.2.1.3
   Citrate <=> H2O + cis-Aconitate  (cytosol)
   Genes: peg.1285